Cardiolipin Biosynthesis CL(22:6(4Z,7Z,10Z,13Z,16Z,19Z)/18:0/20:4(5Z,8Z,11Z,14Z)/18:1(9Z)) (SMP0239361)

Organism: Homo sapiens
Category: Metabolite Pathway / Metabolic

Description
Cardiolipin (CL) is an important component of the inner mitochondrial membrane where it constitutes about 20% of the total lipid composition. It is essential for the optimal function of numerous enzymes that are involved in mitochondrial energy metabolism (Wikipedia). Cardiolipin biosynthesis occurs mainly in the mitochondria, but there also exists an alternative synthesis route for CDP-diacylglycerol that takes place in the endoplasmic reticulum. This second route may supplement this pathway. All membrane-localized enzymes are coloured dark green in the image. First, dihydroxyacetone phosphate (or glycerone phosphate) from glycolysis is used by the cytosolic enzyme glycerol-3-phosphate dehydrogenase [NAD(+)] to synthesize sn-glycerol 3-phosphate. Second, the mitochondrial outer membrane enzyme glycerol-3-phosphate acyltransferase esterifies an acyl-group to the sn-1 position of sn-glycerol 3-phosphate to form 1-acyl-sn-glycerol 3-phosphate (lysophosphatidic acid or LPA). Third, the enzyme 1-acyl-sn-glycerol-3-phosphate acyltransferase converts LPA into phosphatidic acid (PA or 1,2-diacyl-sn-glycerol 3-phosphate) by esterifying an acyl-group to the sn-2 position of the glycerol backbone. PA is then transferred to the inner mitochondrial membrane to continue cardiolipin synthesis. Fourth, magnesium-dependent phosphatidate cytidylyltransferase catalyzes the conversion of PA into CDP-diacylglycerol. Fifth, CDP-diacylglycerol--glycerol-3-phosphate 3-phosphatidyltransferase synthesizes phosphatidylglycerophosphate (PGP). Sixth, phosphatidylglycerophosphatase and protein-tyrosine phosphatase dephosphorylates PGP to form phosphatidylglycerol (PG). Last, cardiolipin synthase catalyzes the synthesis of cardiolipin by transferring a phosphatidyl group from a second CDP-diacylglycerol to PG. It requires a divalent metal cation cofactor.

Proteins
Glycerol-3-phosphate dehydrogenase [NAD(+)], cytoplasmic (GPD1, P21695); 1-Acyl-sn-glycerol-3-phosphate acyltransferase epsilon (AGPAT5, Q9NUQ2); Phosphatidate cytidylyltransferase 2 (CDS2, O95674); CDP-diacylglycerol--glycerol-3-phosphate 3-phosphatidyltransferase, mitochondrial (PGS1, Q32NB8); Phosphatidylglycerophosphatase and protein-tyrosine phosphatase 1 (PTPMT1, Q8WUK0); Cardiolipin synthase (CRLS1, Q9UJA2); Glycerol-3-phosphate acyltransferase

Genes in the diagram
GPAM

Metabolites
CDP-DG(20:4(5Z,8Z,11Z,14Z)/18:1(9Z)); CDP-DG(22:6(4Z,7Z,10Z,13Z,16Z,19Z)/18:0); Coenzyme A; Cytidine monophosphate; Cytidine triphosphate; Dihydroxyacetone phosphate; Docosahexaenoyl-CoA; Glycerol 3-phosphate; Hydrogen Ion; LysoPA(22:6(4Z,7Z,10Z,13Z,16Z,19Z)/0:0); NAD; NADH; PA(22:6(4Z,7Z,10Z,13Z,16Z,19Z)/18:0); PG(16:0/16:0); PGP(22:6(4Z,7Z,10Z,13Z,16Z,19Z)/18:0); Phosphate; Pyrophosphate; Stearoyl-CoA; Water

Reactions among these elements
1. Dihydroxyacetone phosphate + NADH => Glycerol 3-phosphate + NAD; catalysed by Glycerol-3-phosphate dehydrogenase [NAD(+)], cytoplasmic (GPD1)
2. Docosahexaenoyl-CoA + Glycerol 3-phosphate => Coenzyme A + LysoPA(22:6(4Z,7Z,10Z,13Z,16Z,19Z)/0:0); catalysed by Glycerol-3-phosphate acyltransferase (GPAM)
3. LysoPA(22:6(4Z,7Z,10Z,13Z,16Z,19Z)/0:0) + Stearoyl-CoA => PA(22:6(4Z,7Z,10Z,13Z,16Z,19Z)/18:0) + Coenzyme A; catalysed by 1-Acyl-sn-glycerol-3-phosphate acyltransferase epsilon (AGPAT5)
4. Cytidine triphosphate + PA(22:6(4Z,7Z,10Z,13Z,16Z,19Z)/18:0) => Pyrophosphate + CDP-DG(22:6(4Z,7Z,10Z,13Z,16Z,19Z)/18:0); catalysed by Phosphatidate cytidylyltransferase 2 (CDS2)
5. CDP-DG(22:6(4Z,7Z,10Z,13Z,16Z,19Z)/18:0) + Glycerol 3-phosphate => PGP(22:6(4Z,7Z,10Z,13Z,16Z,19Z)/18:0) + Cytidine monophosphate; catalysed by CDP-diacylglycerol--glycerol-3-phosphate 3-phosphatidyltransferase, mitochondrial (PGS1)

References
PMID 16678169, PMID 21173190, PMID 22409430, PMID 18238778, PMID 24549054, PMID 7772607, PMID 14702039, PMID 17974005